AGORA2 Salmonella enterica subsp enterica serovar Agona str 08 A 05: genome-scale metabolic model of Salmonella enterica subsp enterica serovar Agona str 08 A 05 (version 2.01)
AGORA2 reconstructs the metabolism of human-associated microbes: drafts from KBase/ModelSEED refined with the DEMETER pipeline (Heinken et al. 2023, PMID 36658342).

The model has 2351 reactions, 2132 metabolites and 1433 genes. Metabolites by compartment: cytosol 1716, extracellular space 208, periplasm 208.

Subsystems (reactions, genes):
- Transport, periplasmatic: 433, 0
- Exchange/demand reaction: 226, 112
- Glycerophospholipid metabolism: 206, 67
- Fatty acid synthesis: 131, 11
- Nucleotide interconversion: 84, 68
- Xenobiotics metabolism: 45, 42
- Arginine and proline metabolism: 44, 67
- Cell wall biosynthesis: 38, 40
- Glycolysis/gluconeogenesis: 36, 63
- Vitamin B12 metabolism: 36, 30
- Valine, leucine, and isoleucine metabolism: 35, 39
- Pyruvate metabolism: 33, 64
- Reactions with no subsystem: 32, 22
- Pentose phosphate pathway: 30, 54
- Lipopolysaccharide biosynthesis: 30, 32
- Methionine and cysteine metabolism: 29, 37
- Fructose and mannose metabolism: 29, 59
- Pentose and glucuronate interconversions: 28, 52
- Folate metabolism: 28, 29
- Ubiquinone and other terpenoid-quinone biosynthesis: 24, 18
- Starch and sucrose metabolism: 24, 27
- Citric acid cycle: 23, 40
- Pyrimidine synthesis: 23, 21
- Lysine metabolism: 22, 24
- Flavonoid, isoflavonoid, and polyphenol metabolism: 22, 21
- NAD metabolism: 22, 31
- Fatty acid oxidation: 21, 19
- Tyrosine metabolism: 20, 29
- Aminosugar metabolism: 20, 29
- Glycine, serine, alanine, and threonine metabolism: 20, 35
- Biotin metabolism: 19, 13
- Histidine metabolism: 19, 28
- Terpenoid backbone biosynthesis: 19, 18
- Phenylalanine metabolism: 19, 29
- Miscellaneous: 18, 29
- Peptide metabolism: 18, 9
- Inositol phosphate metabolism: 17, 21
- Purine catabolism: 17, 23
- Propanoate metabolism: 16, 35
- Pyrimidine catabolism: 16, 22
- Tryptophan metabolism: 16, 26
- Vitamin B6 metabolism: 15, 22
- Vitamin B2 metabolism: 15, 18
- Thiamine metabolism: 15, 23
- CoA synthesis: 13, 12
- Glyoxylate and dicarboxylate metabolism: 13, 36
- Glutathione metabolism: 13, 24
- Purine synthesis: 13, 13
- Glutamate metabolism: 12, 18
- Sulfur metabolism: 12, 20
- Alanine and aspartate metabolism: 12, 18
- Drug metabolism: 11, 2
- Sphingolipid metabolism: 10, 7
- Galactose metabolism: 10, 21
- Ascorbate and aldarate metabolism: 9, 16
- Butanoate metabolism: 9, 10
- Aminobenzoate degradation: 9, 11
- Urea cycle: 9, 21
- Heme synthesis: 9, 11
- Beta-alanine metabolism: 8, 18
- N-glycan degradation: 8, 9
- Others: 7, 10
- Plant polysaccharide degradation: 6, 4
- Nucleotide sugar metabolism: 6, 14
- Unassigned: 6, 14
- Methane metabolism: 5, 6
- Cholesterol metabolism: 5, 6
- O-glycan degradation: 5, 4
- Nucleotide salvage pathway: 4, 6
- Phenylpropanoid biosynthesis: 4, 2
- Steroid metabolism: 4, 6
- Squalene and cholesterol synthesis: 4, 7
- Geraniol degradation: 4, 9
- Nitrogen metabolism: 4, 4
- Vitamin A metabolism: 4, 8
- Zeatin biosynthesis: 3, 3
- Fluorobenzoate degradation: 3, 1
- Nicotine degradation: 3, 4
- Tetrahydrobiopterin metabolism: 3, 2
- Primary amine metabolism: 3, 3
- Bile acid metabolism: 3, 2
- Fatty acid biosynthesis: 3, 2
- Taurine and hypotaurine metabolism: 3, 7
- Selenoamino acid metabolism: 3, 4
- ROS detoxification: 3, 9
- Toluene degradation: 2, 3
- Atrazine degradation: 2, 2
- Benzoate degradation: 2, 3
- Oxidative phosphorylation: 2, 4
- Biosynthesis of siderophore group nonribosomal peptides: 2, 3
- tRNA Charging: 2, 3
- Xylene degradation: 2, 2
- Histone phosphorylation: 2, 5
- Limonene and pinene degradation: 2, 3
- Naphthalene degradation: 2, 2
- CoA catabolism: 2, 3
- Isoquinoline alkaloid biosynthesis: 2, 2
- Carbon fixation pathways in prokaryotes: 1, 4
- alpha-Linolenic acid metabolism: 1, 1
- Glycine, serine and threonine metabolism: 1, 1
- Phosphonate and phosphinate metabolism: 1, 1
- Transport, extracellular: 1, 0
- C5-branched dibasic acid metabolism: 1, 2
- Inorganic ion metabolism: 1, 1
- Arachidonic acid metabolism: 1, 2
- D-Arginine and D-ornithine metabolism: 1, 2
- Oxalate metabolism: 1, 2
- Cyanoamino acid metabolism: 1, 3
- Aminophosphonate metabolism: 1, 2
- Lipoate metabolism: 1, 2
- Phosphatidylinositol phosphate metabolism: 1, 1
- Carbon fixation in photosynthetic organisms: 1, 1
- Bile acid synthesis: 1, 5